Model Exported from COBRA Toolbox (emilpaulitz/PCM): Reactions with no subsystem (part 14 of 14)
Organism: Arabidopsis thaliana
2315 reactions and 1010 genes.

- prot_pool -> prot_Q9SV68 in the chloroplast. usage_prot_Q9SV68, encoded by AT4G13010 [At4g13010].
- prot_pool -> prot_Q9SW18 in the chloroplast. usage_prot_Q9SW18, encoded by CHLM [At4g25080].
- prot_pool -> prot_Q9SY73 in the chloroplast. usage_prot_Q9SY73, encoded by AT1G10310 [At1g10310].
- prot_pool -> prot_Q9SYH1 in the chloroplast. usage_prot_Q9SYH1, encoded by RSH3 [At1g54130].
- prot_pool -> prot_Q9SZ30 in the chloroplast. usage_prot_Q9SZ30, encoded by AT-HF [At4g26900].
- prot_pool -> prot_Q9SZ42 in the chloroplast. usage_prot_Q9SZ42, encoded by FADA [At4g27030].
- prot_pool -> prot_Q9SZ54 in the chloroplast. usage_prot_Q9SZ54, encoded by GPX7 [At4g31870].
- prot_pool -> prot_Q9SZ63 in the chloroplast. usage_prot_Q9SZ63, encoded by NUDX14 [At4g11980].
- prot_pool -> prot_Q9SZR0 in the chloroplast. usage_prot_Q9SZR0, encoded by AT4G29890 [At4g29890].
- prot_pool -> prot_Q9SZX3 in the chloroplast. usage_prot_Q9SZX3, encoded by AT4G24830 [At4g24830].
- prot_pool -> prot_Q9SZZ8 in the chloroplast. usage_prot_Q9SZZ8, encoded by BETA-OHASE 1 [At4g25700].
- prot_pool -> prot_Q9T051 in the chloroplast. usage_prot_Q9T051, encoded by PLDGAMMA2 [At4g11830].
- prot_pool -> prot_Q9T052 in the chloroplast. usage_prot_Q9T052, encoded by PLDGAMMA3 [At4g11840].
- prot_pool -> prot_Q9T053 in the chloroplast. usage_prot_Q9T053, encoded by PLDGAMMA1 [At4g11850].
- prot_pool -> prot_Q9T0J5 in the chloroplast. usage_prot_Q9T0J5, encoded by ASE3 [At4g38880].
- prot_pool -> prot_Q9T0P4 in the chloroplast. usage_prot_Q9T0P4, encoded by GLU2 [At2g41220].
- prot_pool -> prot_Q9XF91 in the chloroplast. usage_prot_Q9XF91, encoded by NPQ4 [At1g44575].
- prot_pool -> prot_Q9XFS9 in the chloroplast. usage_prot_Q9XFS9, encoded by DXR [At5g62790].
- prot_pool -> prot_Q9XFT3 in the chloroplast. usage_prot_Q9XFT3, encoded by PSBQA [At4g21280].
- prot_pool -> prot_Q9XI60 in the chloroplast. usage_prot_Q9XI60, encoded by LPP2 [At1g15080].
- prot_pool -> prot_Q9XI73 in the chloroplast. usage_prot_Q9XI73, encoded by PnsL2 [At1g14150].
- prot_pool -> prot_Q9ZNZ7 in the chloroplast. usage_prot_Q9ZNZ7, encoded by GLU1 [At5g04140].
- prot_pool -> prot_Q9ZPF5 in the chloroplast. usage_prot_Q9ZPF5, encoded by ARGAH2 [At4g08870].
- prot_pool -> prot_Q9ZR03 in the chloroplast. usage_prot_Q9ZR03, encoded by PETC [At4g03280].
- prot_pool -> prot_Q9ZSK1 in the chloroplast. usage_prot_Q9ZSK1, encoded by G-TMT [At1g64970].
- prot_pool -> prot_Q9ZSS6 in the chloroplast. usage_prot_Q9ZSS6, encoded by OMR1 [At3g10050].
- prot_pool -> prot_Q9ZU32 in the chloroplast. usage_prot_Q9ZU32, encoded by QPT [At2g01350].
- prot_pool -> prot_Q9ZU49 in the chloroplast. usage_prot_Q9ZU49, encoded by PAP1 [At2g01180].
- prot_pool -> prot_Q9ZU52 in the chloroplast. usage_prot_Q9ZU52, encoded by PDE345 [At2g01140].
- prot_pool -> prot_Q9ZU77 in the chloroplast. usage_prot_Q9ZU77, encoded by AT2G18620 [At2g18620].
- prot_pool -> prot_Q9ZUC1 in the chloroplast. usage_prot_Q9ZUC1, encoded by AOR [At1g23740].
- prot_pool -> prot_Q9ZUR7 in the chloroplast. usage_prot_Q9ZUR7, encoded by AT2G37500 [At2g37500].
- prot_pool -> prot_Q9ZUY3 in the chloroplast. usage_prot_Q9ZUY3, encoded by PD1 [At2g27820].
- prot_pool -> prot_Q9ZVN2 in the chloroplast. usage_prot_Q9ZVN2, encoded by PES1 [At1g54570].
- prot_pool -> prot_Q9ZW85 in the chloroplast. usage_prot_Q9ZW85, encoded by AT2G43090 [At2g43090].
- prot_pool -> prot_Q9ZW95 in the chloroplast. usage_prot_Q9ZW95, encoded by CYP735A2 [At1g67110].
- prot_pool -> prot_standard in the chloroplast. usage_prot_standard, encoded by standard.
- H2O + 2 H+ + Nicotinamide adenine dinucleotide - reduced + 0.306794 prot_standard -> (6S)-6beta-Hydroxy-1,4,5,6-tetrahydronicotinamide-adenine dinucleotide in the chloroplast. spontaneous NADH damaging; MNXR117736, no gene assigned.
- H2O + Nicotinamide adenine dinucleotide phosphate - reduced + 0.306794 prot_standard -> (6S)-6beta-Hydroxy-1,4,5,6-tetrahydronicotinamide-adenine dinucleotide phosphate in the chloroplast. spontaneous NADPH damaging; MNXR159750, no gene assigned.
- H+ + L-Glutamine + 0.306794 prot_standard + Phenylpyruvate -> L-Phenylalanine + 2-Oxoglutaramate in the chloroplast. L-glutamine:phenylpyruvate aminotransferase, no gene assigned. Evidence and GPR from Uniprot or BRENDA
- L-Phenylalanine + 0.306794 prot_standard + 2-Oxoglutaramate -> H+ + L-Glutamine + Phenylpyruvate in the chloroplast. L-glutamine:phenylpyruvate aminotransferase (reversible), no gene assigned. Evidence and GPR from Uniprot or BRENDA
- L-Valine + 0.306794 prot_standard + (S)-3-Methyl-2-oxopentanoic acid -> H+ + L-Isoleucine + 3-Methyl-2-oxobutanoate in the chloroplast. valine:(S)-3-methyl-2-oxopentanoate aminotransferase, no gene assigned. Evidence and GPR from Uniprot or BRENDA
- 0.306794 prot_standard + UDP-Glucose + Cyanohydrin -> H+ + Uridine diphosphate + Cyanoglycoside in the chloroplast. UDPglucose:(S)-4-hydroxymandelonitrile beta-D-glucosyltransferase, no gene assigned. Imported from aragem model, gpr from Uniprot
- H2O + 0.306794 prot_standard + Cyanoglycoside -> D-Glucose + Cyanohydrin in the chloroplast. cyanoglycoside glucohydrolase, no gene assigned. Imported from aragem model, gpr from Uniprot
- D-Glucose + 0.306794 prot_standard -> alpha-D-Glucose in the chloroplast. Convert general glucose to alpha-glucose, no gene assigned.
- D-Glucose + 0.306794 prot_standard -> beta-D-Glucose in the chloroplast. Convert general glucose to beta-glucose, no gene assigned.
- H2O + O2 + 0.306794 prot_standard + D-Alanine -> Pyruvate + Ammonia + Hydrogen peroxide in the chloroplast. D-alanine:oxygen oxidoreductase (deaminating), no gene assigned. Evidence and GPR from Uniprot or BRENDA
- NAD+ + 0.306794 prot_standard + FADH2 -> H+ + Nicotinamide adenine dinucleotide - reduced + FAD; Flavin adenine dinucleotide in the chloroplast. FADH2:NAD+ oxidoreductase, no gene assigned. Added for modeling purpose. Some way of activating FAD must be present
- H+ + Nicotinamide adenine dinucleotide - reduced + 0.306794 prot_standard + FAD; Flavin adenine dinucleotide -> NAD+ + FADH2 in the chloroplast. FADH2:NAD+ oxidoreductase (reversible), no gene assigned. Added for modeling purpose. Some way of activating FAD must be present
- H2O + 0.306794 prot_standard + 2-Iminopropanoate -> Pyruvate + Ammonia in the chloroplast. 2-iminopropanoate aminohydrolase, no gene assigned. Evidence and GPR from Uniprot or BRENDA
- 0.306794 prot_standard + Dehydroalanine -> 2-Iminopropanoate in the chloroplast. R11100, no gene assigned. Evidence and GPR from Uniprot or BRENDA
- O2 + 0.306794 prot_standard + 2 1,4-Dihydroxy-2-naphthoate -> 2 H2O + 2 2-Carboxy-1,4-naphthoquinone in the chloroplast. R12254, no gene assigned. Modified to account for stoichiometry; Mechanism unknown
- 2 H2O + 0.306794 prot_standard + 2 2-Carboxy-1,4-naphthoquinone -> O2 + 2 1,4-Dihydroxy-2-naphthoate in the chloroplast. (reversible), no gene assigned. Modified to account for stoichiometry; Mechanism unknown
- 0.306794 prot_standard + Gla protein -> CO2 + Gla protein precursor in the chloroplast. recycling of Gla protein precursor; mechanism unknown; required for phylloquinone biosynthesis, no gene assigned.
- H+ + Nicotinamide adenine dinucleotide phosphate - reduced + 0.306794 prot_standard + Oxidized dithiothreitol -> Nicotinamide adenine dinucleotide phosphate + Dithiothreitol in the chloroplast. dithiothreitol reductase; mechanism unknown; required forphylloquinone biosynthesis, no gene assigned.
- N-Carbamoyl-L-aspartate -> H2O + Dihydroorotate in the cytosol. DHOase [c], encoded by PYR4 [AT4G22930].
- Pyridoxal phosphate + Pyridoxal + Pyridoxamine phosphate + Pyridoxine phosphate + Pyridoxine + Pyridoxamine -> B6 vitamers in the chloroplast. Pool for B6 vitamers, no gene assigned.
- B6 vitamers -> Pyridoxal phosphate + Pyridoxal + Pyridoxamine phosphate + Pyridoxine phosphate + Pyridoxine + Pyridoxamine in the chloroplast. Pool for B6 vitamers (reversible), no gene assigned.